A KEGG organism pathway
Organism: Juglans regia (English walnut) (Eukaryotes > Plants > Eudicots > Walnut family) (part 1 of 2)
Projected from a reference pathway through KEGG orthologs, so not all of it need apply to this organism.

## Reaction sequence 1
(1) CO2 + D-Ribulose 1,5-bisphosphate <=> 3-Phospho-D-glycerate. D-Ribulose 1,5-bisphosphate + CO2 + H2O <=> 2 3-Phospho-D-glycerate (R00024, EC 4.1.1.39). Catalysed by ribulose-bisphosphate carboxylase large chain: rbcL (26380801); ribulose-bisphosphate carboxylase small chain: 108981411, 108988192, 109017539.
(2) 3-Phospho-D-glycerate <=> 3-Phospho-D-glyceroyl phosphate. ATP + 3-Phospho-D-glycerate <=> ADP + 3-Phospho-D-glyceroyl phosphate (R01512, EC 2.7.2.3). Catalysed by phosphoglycerate kinase: 108990901, 109003587, 109011248, 109011250.
(3) 3-Phospho-D-glyceroyl phosphate <=> D-Glyceraldehyde 3-phosphate. D-Glyceraldehyde 3-phosphate + Orthophosphate + NAD+ <=> 3-Phospho-D-glyceroyl phosphate + NADH + H+ (R01061, EC 1.2.1.12). Catalysed by glyceraldehyde 3-phosphate dehydrogenase (phosphorylating): 108981337, 108982574, 109004608, 109010118, 109021727. Alternatively: D-Glyceraldehyde 3-phosphate + Orthophosphate + NADP+ <=> 3-Phospho-D-glyceroyl phosphate + NADPH + H+ (R01063, EC 1.2.1.13). Catalysed by glyceraldehyde-3-phosphate dehydrogenase (NADP+) (phosphorylating): 108997409, 109006695, 109011490, 109022238.
(4) D-Glyceraldehyde 3-phosphate <=> Glycerone phosphate (R01015, EC 5.3.1.1). Catalysed by triosephosphate isomerase (TIM): 108986375, 108993001, 108993359.
(5) D-Glyceraldehyde 3-phosphate + Glycerone phosphate <=> D-Fructose 1,6-bisphosphate. D-Fructose 1,6-bisphosphate <=> Glycerone phosphate + D-Glyceraldehyde 3-phosphate (R01068, EC 4.1.2.13). Catalysed by fructose-bisphosphate aldolase, class I: 108985009, 108994846, 109005150, 109006536, 109007785.
(6) D-Fructose 1,6-bisphosphate <=> D-Fructose 6-phosphate. D-Fructose 1,6-bisphosphate + H2O <=> D-Fructose 6-phosphate + Orthophosphate (R00762, EC 3.1.3.11). Catalysed by fructose-1,6-bisphosphatase I: 108983912, 108984216, 109002962, 109007069, 109013864.
(7) D-Fructose 6-phosphate + D-Glyceraldehyde 3-phosphate <=> D-Erythrose 4-phosphate + D-Xylulose 5-phosphate (R01067, EC 2.2.1.1). Catalysed by transketolase: 109011355, 109019027.
(8) D-Erythrose 4-phosphate + Glycerone phosphate <=> Sedoheptulose 1,7-bisphosphate. Sedoheptulose 1,7-bisphosphate <=> Glycerone phosphate + D-Erythrose 4-phosphate (R01829, EC 4.1.2.13). Catalysed by fructose-bisphosphate aldolase, class I: 108985009, 108994846, 109005150, 109006536, 109007785.
(9) From the product of step 7: D-Erythrose 4-phosphate + D-Fructose 6-phosphate <=> Sedoheptulose 7-phosphate + D-Glyceraldehyde 3-phosphate. Sedoheptulose 7-phosphate + D-Glyceraldehyde 3-phosphate <=> D-Erythrose 4-phosphate + D-Fructose 6-phosphate (R08575, EC 2.2.1.2). Catalysed by transaldolase: 108997328, 109006717, 109011398.
(10) From the product of step 8: Sedoheptulose 1,7-bisphosphate <=> Sedoheptulose 7-phosphate. Sedoheptulose 1,7-bisphosphate + H2O <=> Sedoheptulose 7-phosphate + Orthophosphate (R01845, EC 3.1.3.37). Catalysed by sedoheptulose-bisphosphatase: 108991877.
(11) Sedoheptulose 7-phosphate + D-Glyceraldehyde 3-phosphate <=> D-Ribose 5-phosphate + D-Xylulose 5-phosphate (R01641, EC 2.2.1.1). Catalysed by transketolase: 109011355, 109019027.
(12) D-Ribose 5-phosphate <=> D-Ribulose 5-phosphate (R01056, EC 5.3.1.6). Catalysed by ribose 5-phosphate isomerase A: 108981661, 108999587, 109007598, 109015116.
(13) From the product of step 11: D-Xylulose 5-phosphate <=> D-Ribulose 5-phosphate. D-Ribulose 5-phosphate <=> D-Xylulose 5-phosphate (R01529, EC 5.1.3.1). Catalysed by ribulose-phosphate 3-epimerase: 109012183, 109013305.
(14) D-Ribulose 5-phosphate <=> D-Ribulose 1,5-bisphosphate. ATP + D-Ribulose 5-phosphate <=> ADP + D-Ribulose 1,5-bisphosphate (R01523, EC 2.7.1.19). Catalysed by phosphoribulokinase: 109008315, 109014262.

## Reaction sequence 2
(1) beta-D-Glucose 6-phosphate <=> D-Glucono-1,5-lactone 6-phosphate. beta-D-Glucose 6-phosphate + NADP+ <=> D-Glucono-1,5-lactone 6-phosphate + NADPH + H+ (R02736, EC 1.1.1.363, 1.1.1.49). Catalysed by glucose-6-phosphate 1-dehydrogenase: 108982085, 108985468, 108987869, 109000733, 109003215, 109010115, 109019736. Alternatively: beta-D-Glucose 6-phosphate + NAD+ <=> D-Glucono-1,5-lactone 6-phosphate + NADH + H+ (R10907, EC 1.1.1.363). Catalysed by glucose-6-phosphate 1-dehydrogenase: 108982085, 108985468, 108987869, 109000733, 109003215, 109010115, 109019736.
(2) D-Glucono-1,5-lactone 6-phosphate <=> 6-Phospho-D-gluconate. D-Glucono-1,5-lactone 6-phosphate + H2O <=> 6-Phospho-D-gluconate (R02035, EC 3.1.1.31). Catalysed by 6-phosphogluconolactonase: 108986276, 108989396, 108989593, 109007547, 109014387.
(3) 6-Phospho-D-gluconate <=> D-Ribulose 5-phosphate. 6-Phospho-D-gluconate + NADP+ <=> D-Ribulose 5-phosphate + CO2 + NADPH + H+ (R01528, EC 1.1.1.44). Catalysed by 6-phosphogluconate dehydrogenase: 108988132, 108988183, 108989414, 108997435, 109005994. Alternatively: 6-Phospho-D-gluconate + NAD+ <=> D-Ribulose 5-phosphate + CO2 + NADH + H+ (R10221, EC 1.1.1.343). Catalysed by 6-phosphogluconate dehydrogenase: 108988132, 108988183, 108989414, 108997435, 109005994.
(4) D-Ribulose 5-phosphate <=> D-Xylulose 5-phosphate. Reaction R01529 (109012183, 109013305), as in step 13 of reaction sequence 1.
(5) From the product of step 3: D-Ribulose 5-phosphate <=> D-Ribose 5-phosphate. Reaction R01056 (108981661, 108999587, 109007598, 109015116), as in step 12 of reaction sequence 1.
(6) D-Ribose 5-phosphate + D-Xylulose 5-phosphate <=> Sedoheptulose 7-phosphate + D-Glyceraldehyde 3-phosphate. Reaction R01641 (109011355, 109019027), as in step 11 of reaction sequence 1.
(7) Sedoheptulose 7-phosphate + D-Glyceraldehyde 3-phosphate <=> D-Erythrose 4-phosphate + D-Fructose 6-phosphate. Reaction R08575 (108997328, 109006717, 109011398), as in step 9 of reaction sequence 1.
(8) D-Erythrose 4-phosphate + D-Xylulose 5-phosphate <=> D-Fructose 6-phosphate + D-Glyceraldehyde 3-phosphate. Reaction R01067 (109011355, 109019027), as in step 7 of reaction sequence 1.
(9) D-Fructose 6-phosphate <=> alpha-D-Glucose 6-phosphate. alpha-D-Glucose 6-phosphate <=> D-Fructose 6-phosphate (R13199, EC 5.3.1.9). Catalysed by glucose-6-phosphate isomerase: 108985058, 108995559.
(10) alpha-D-Glucose 6-phosphate <=> beta-D-Glucose 6-phosphate (R02739, EC 5.1.3.15, 5.3.1.9). Catalysed by glucose-6-phosphate 1-epimerase: 108979686, 108980559, 108986102, 108996475, 108997366, 108997562, 109004225; glucose-6-phosphate isomerase: 108985058, 108995559.

## Reaction sequence 3
(1) Phosphoenolpyruvate <=> Oxaloacetate. Orthophosphate + Oxaloacetate <=> H2O + Phosphoenolpyruvate + CO2 (R00345, EC 4.1.1.31). Catalysed by phosphoenolpyruvate carboxylase: 108981819, 108982573, 108992417, 109012286, 109015115.
(2) Oxaloacetate <=> L-Aspartate. L-Aspartate + 2-Oxoglutarate <=> Oxaloacetate + L-Glutamate (R00355, EC 2.6.1.1). Catalysed by aspartate aminotransferase, cytoplasmic: 108984311, 109009513; aspartate aminotransferase, mitochondrial: 108989948, 108996646, 109019252.
(3) L-Aspartate <=> Oxaloacetate. Reaction R00355 (108984311, 109009513, 108989948, 108996646, 109019252), as in step 2 of reaction sequence 3.
(4) Oxaloacetate <=> (S)-Malate. (S)-Malate + NAD+ <=> Oxaloacetate + NADH + H+ (R00342, EC 1.1.1.37). Catalysed by malate dehydrogenase: 108981044, 108981475, 108982433, 109016129; malate dehydrogenase: 108983369, 108990441, 108992489, 108995464, 109012566.
(5) (S)-Malate <=> Pyruvate. (S)-Malate + NAD+ <=> Pyruvate + CO2 + NADH + H+ (R00214, EC 1.1.1.39). Catalysed by malate dehydrogenase (decarboxylating): 108989611, 108999352, 109008031.
(6) Pyruvate <=> L-Alanine. L-Alanine + 2-Oxoglutarate <=> Pyruvate + L-Glutamate (R00258, EC 2.6.1.2). Catalysed by alanine transaminase: 109004987, 109013066; glutamate--glyoxylate aminotransferase: 108985586, 108989739.
(7) L-Alanine <=> Pyruvate. Reaction R00258 (109004987, 109013066, 108985586, 108989739), as in step 6 of reaction sequence 3.
(8) Pyruvate <=> Phosphoenolpyruvate. ATP + Pyruvate + Orthophosphate <=> AMP + Phosphoenolpyruvate + Diphosphate (R00206, EC 2.7.9.1). Catalysed by pyruvate, orthophosphate dikinase: 108995034.

## Reaction sequence 4
(1) Phosphoenolpyruvate <=> Oxaloacetate. Reaction R00345 (108981819, 108982573, 108992417, 109012286, 109015115), as in step 1 of reaction sequence 3.
(2) Oxaloacetate <=> (S)-Malate. (S)-Malate + NADP+ <=> Oxaloacetate + NADPH + H+ (R00343, EC 1.1.1.82). Catalysed by malate dehydrogenase (NADP+): 108983075, 109011340.
(3) (S)-Malate <=> Pyruvate + CO2. (S)-Malate + NADP+ <=> Pyruvate + CO2 + NADPH + H+ (R00216, EC 1.1.1.40). Catalysed by malate dehydrogenase (oxaloacetate-decarboxylating)(NADP+): 108987244, 109003730, 109004891, 109007857, 109009468.
(4) Pyruvate <=> Phosphoenolpyruvate. Reaction R00206 (108995034), as in step 8 of reaction sequence 3.

## Reaction sequence 5
(1) Nitrate <=> Nitrite. Nitrite + NAD+ + H2O <=> Nitrate + NADH + H+ (R00794, EC 1.7.1.1, 1.7.1.2). Catalysed by nitrate reductase (NAD(P)H): 109006417, 109012439. Alternatively: Nitrite + NADP+ + H2O <=> Nitrate + NADPH + H+ (R00796, EC 1.7.1.2, 1.7.1.3). Catalysed by nitrate reductase (NAD(P)H): 109006417, 109012439.
(2) Nitrite <=> Ammonia. Ammonia + 2 H2O + 6 Oxidized ferredoxin <=> Nitrite + 6 Reduced ferredoxin + 6 H+ (R00790, EC 1.7.7.1). Catalysed by ferredoxin-nitrite reductase: 108982946.

## Further reactions
Acetyl-CoA <=> Malonyl-CoA. ATP + Acetyl-CoA + HCO3- <=> ADP + Orthophosphate + Malonyl-CoA (R00742, EC 6.4.1.2). Catalysed by acetyl-CoA carboxylase, biotin carboxylase subunit: 109007141; acetyl-CoA carboxylase carboxyl transferase subunit alpha: 109000808, 109004195, 109009035; acetyl-CoA carboxylase carboxyl transferase subunit beta: accD (26380804); acetyl-CoA carboxylase biotin carboxyl carrier protein: 108986433, 108987217, 108988222; acetyl-CoA carboxylase / biotin carboxylase 1: 108997211, 109012459.
3-Hydroxypropionyl-CoA <=> Propenoyl-CoA. 3-Hydroxypropionyl-CoA <=> Propenoyl-CoA + H2O (R03045, EC 4.2.1.17). Catalysed by enoyl-CoA hydratase: 109021206.
Succinate <=> Fumarate. Quinone + Succinate <=> Hydroquinone + Fumarate (R02164, EC 1.3.5.1). Catalysed by succinate dehydrogenase (ubiquinone) flavoprotein subunit: 108995347, 108997501; succinate dehydrogenase (ubiquinone) iron-sulfur subunit: 108980067, 108986223, 109008918.
Fumarate <=> (S)-Malate. (S)-Malate <=> Fumarate + H2O (R01082, EC 4.2.1.2). Catalysed by fumarate hydratase, class II: 108994152.
Succinate semialdehyde <=> 4-Hydroxybutanoic acid. 4-Hydroxybutanoic acid + NADP+ <=> Succinate semialdehyde + H+ + NADPH (R09281, EC 1.1.1.-). Catalysed by glyoxylate/succinic semialdehyde reductase: 108991176, 108991678.
Crotonoyl-CoA <=> (S)-3-Hydroxybutanoyl-CoA. (S)-3-Hydroxybutanoyl-CoA <=> Crotonoyl-CoA + H2O (R03026, EC 4.2.1.17). Catalysed by enoyl-CoA hydratase: 109021206.
Acetoacetyl-CoA <=> Acetyl-CoA. 2 Acetyl-CoA <=> CoA + Acetoacetyl-CoA (R00238, EC 2.3.1.9). Catalysed by acetyl-CoA C-acetyltransferase: 109000726, 109003620, 109011858.
2-Oxoglutarate <=> Isocitrate. Isocitrate + NADP+ <=> 2-Oxoglutarate + CO2 + NADPH + H+ (R00267, EC 1.1.1.42). Catalysed by isocitrate dehydrogenase: 108982664, 108984074, 108988131, 108998362, 109007253.
Isocitrate <=> cis-Aconitate. Isocitrate <=> cis-Aconitate + H2O (R01900, EC 4.2.1.3). Catalysed by aconitate hydratase: 108980770, 108999475, 109006857, 109011649.
cis-Aconitate <=> Citrate. Citrate <=> cis-Aconitate + H2O (R01325, EC 4.2.1.3). Catalysed by aconitate hydratase: 108980770, 108999475, 109006857, 109011649.
Citrate <=> Acetyl-CoA. ATP + Citrate + CoA <=> ADP + Orthophosphate + Acetyl-CoA + Oxaloacetate (R00352, EC 2.3.3.8). Catalysed by ATP citrate (pro-S)-lyase: 108979094, 108987913, 108994778, 109019920, 109020139, 109021384.
Oxaloacetate + Acetyl-CoA <=> Citrate. Citrate + CoA <=> Acetyl-CoA + H2O + Oxaloacetate (R00351, EC 2.3.3.1). Catalysed by citrate synthase: 108986174, 108996640, 109020222.
Isocitrate <=> Oxalosuccinate. Isocitrate + NADP+ <=> Oxalosuccinate + NADPH + H+ (R01899, EC 1.1.1.42). Catalysed by isocitrate dehydrogenase: 108982664, 108984074, 108988131, 108998362, 109007253.
Oxalosuccinate <=> 2-Oxoglutarate. Oxalosuccinate <=> 2-Oxoglutarate + CO2 (R00268, EC 1.1.1.42). Catalysed by isocitrate dehydrogenase: 108982664, 108984074, 108988131, 108998362, 109007253.
2-Oxoglutarate <=> L-Glutamate. L-Glutamate + NADP+ + H2O <=> 2-Oxoglutarate + Ammonia + NADPH + H+ (R00248, EC 1.4.1.3, 1.4.1.4). Catalysed by glutamate dehydrogenase (NAD(P)+): 108981408, 108983585, 108998782; glutamate dehydrogenase (NADP+): 108982900, 109007898.
2-Oxoadipate <=> (R)-2-Hydroxyglutarate. 2-Oxoadipate + Oxygen <=> (R)-2-Hydroxyglutarate + CO2 (R13011, EC 1.13.11.93). Catalysed by 2-oxoadipate dioxygenase/decarboxylase: 108984712.
Glycine <=> L-Serine. 5,10-Methylenetetrahydrofolate + Glycine + H2O <=> Tetrahydrofolate + L-Serine (R00945, EC 2.1.2.1). Catalysed by glycine hydroxymethyltransferase: 108981297, 108984655, 108992466, 109003384, 109003386, 109004915, 109007018, 109008438, 109011697, 109012448.
L-Serine <=> Hydroxypyruvate. L-Serine + Glyoxylate <=> Hydroxypyruvate + Glycine (R00588, EC 2.6.1.45). Catalysed by alanine-glyoxylate transaminase / serine-glyoxylate transaminase / serine-pyruvate transaminase: 108994646, 108999263.
Hydroxypyruvate <=> D-Glycerate. D-Glycerate + NAD+ <=> Hydroxypyruvate + NADH + H+ (R01388, EC 1.1.1.29, 1.1.1.81). Catalysed by glycerate dehydrogenase: 108993417; glyoxylate/hydroxypyruvate reductase: 108981831, 108990844.
2-Phospho-D-glycerate <=> Phosphoenolpyruvate. 2-Phospho-D-glycerate <=> Phosphoenolpyruvate + H2O (R00658, EC 4.2.1.11). Catalysed by enolase 1/2/3: 108979161, 108979951, 109005160, 109007404.
5-Carboxy-2-pentenoyl-CoA <=> (3S)-3-Hydroxyadipyl-CoA. 5-Carboxy-2-pentenoyl-CoA + H2O <=> (3S)-3-Hydroxyadipyl-CoA (R06942, EC 4.2.1.17). Catalysed by enoyl-CoA hydratase: 109021206.
(3S)-3-Hydroxyadipyl-CoA <=> 3-Oxoadipyl-CoA. (3S)-3-Hydroxyadipyl-CoA + NAD+ <=> 3-Oxoadipyl-CoA + NADH + H+ (R06941, EC 1.1.1.157). Catalysed by 3-hydroxybutyryl-CoA dehydrogenase: 109013191.
Acetate <=> Acetyl-CoA. ATP + Acetate + CoA <=> AMP + Diphosphate + Acetyl-CoA (R00235, EC 6.2.1.1). Catalysed by acetyl-CoA synthetase: 108996314; acetate/butyrate---CoA ligase: 108982505.
Formate + Tetrahydrofolate <=> 10-Formyltetrahydrofolate. Tetrahydrofolate + Formate + ATP <=> ADP + Orthophosphate + 10-Formyltetrahydrofolate (R00943, EC 6.3.4.3). Catalysed by formate--tetrahydrofolate ligase: 109001687.
5,10-Methylenetetrahydrofolate <=> 5-Methyltetrahydrofolate. 5-Methyltetrahydrofolate + NAD+ <=> 5,10-Methylenetetrahydrofolate + NADH + H+ (R07168, EC 1.5.1.54). Catalysed by methylenetetrahydrofolate reductase (NADH): 109005021, 109020262.
(2R)-3-Sulfolactate <=> 3-Sulfopyruvate. (2R)-3-Sulfolactate + NAD+ <=> 3-Sulfopyruvate + NADH + H+ (R07136, EC 1.1.1.37). Catalysed by malate dehydrogenase: 108981044, 108981475, 108982433, 109016129; malate dehydrogenase: 108983369, 108990441, 108992489, 108995464, 109012566.
L-Aspartate <=> 4-Phospho-L-aspartate. ATP + L-Aspartate <=> ADP + 4-Phospho-L-aspartate (R00480, EC 2.7.2.4). Catalysed by aspartate kinase: 109001299, 109005503, 109015548; bifunctional aspartokinase / homoserine dehydrogenase 1: 108998779, 109001407.
4-Phospho-L-aspartate <=> L-Aspartate 4-semialdehyde. L-Aspartate 4-semialdehyde + Orthophosphate + NADP+ <=> 4-Phospho-L-aspartate + NADPH + H+ (R02291, EC 1.2.1.11). Catalysed by aspartate-semialdehyde dehydrogenase: 108986474.
3-Oxopropanoate <=> Acetyl-CoA. 3-Oxopropanoate + CoA + NAD+ <=> Acetyl-CoA + CO2 + NADH + H+ (R00705, EC 1.2.1.18, 1.2.1.27). Catalysed by malonate-semialdehyde dehydrogenase (acetylating) / methylmalonate-semialdehyde dehydrogenase: 108983908, 108986827, 108995743.
3-Oxopropanoate <=> Acetyl-CoA. 3-Oxopropanoate + CoA + NADP+ <=> Acetyl-CoA + CO2 + NADPH + H+ (R00706, EC 1.2.1.18). Catalysed by malonate-semialdehyde dehydrogenase (acetylating) / methylmalonate-semialdehyde dehydrogenase: 108983908, 108986827, 108995743.
D-Fructose 6-phosphate <=> D-Fructose 1,6-bisphosphate. ATP + D-Fructose 6-phosphate <=> ADP + D-Fructose 1,6-bisphosphate (R00756, EC 2.7.1.11). Catalysed by 6-phosphofructokinase 1: 108991233, 108998278, 108998886, 109003634, 109003738, 109007871, 109009465, 109010220.
Oxaloacetate <=> Phosphoenolpyruvate. ATP + Oxaloacetate <=> ADP + Phosphoenolpyruvate + CO2 (R00341, EC 4.1.1.49). Catalysed by phosphoenolpyruvate carboxykinase (ATP): 108985360, 108985800, 108991349.
Sulfate <=> Adenylyl sulfate. ATP + Sulfate <=> Diphosphate + Adenylyl sulfate (R00529, EC 2.7.7.4). Catalysed by 3'-phosphoadenosine 5'-phosphosulfate synthase: 108984940, 108989481, 109005096, 109010590.
Adenylyl sulfate <=> 3'-Phosphoadenylyl sulfate. ATP + Adenylyl sulfate <=> ADP + 3'-Phosphoadenylyl sulfate (R00509, EC 2.7.1.25). Catalysed by adenylylsulfate kinase: 108979741, 108983579, 109022093; 3'-phosphoadenosine 5'-phosphosulfate synthase: 108984940, 108989481, 109005096, 109010590.
Sulfite <=> Hydrogen sulfide. Hydrogen sulfide + 6 Oxidized ferredoxin + 3 H2O <=> Sulfite + 6 Reduced ferredoxin + 6 H+ (R00859, EC 1.8.7.1). Catalysed by sulfite reductase (ferredoxin): 108998735, 109011330.
Acetaldehyde <=> Acetate. Acetaldehyde + NAD+ + H2O <=> Acetate + NADH + H+ (R00710, EC 1.2.1.3). Catalysed by aldehyde dehydrogenase (NAD+): 108983383, 108983652, 108985392, 108985444, 108994687, 108996365, 108998675, 108999220, 109018422, 118344148; aldehyde dehydrogenase family 7 member A1: 109009030.
Glycolate <=> Glyoxylate. Glycolate + NADP+ <=> Glyoxylate + NADPH + H+ (R00465, EC 1.1.1.79). Catalysed by glyoxylate/hydroxypyruvate reductase: 108981831, 108990844; glyoxylate/succinic semialdehyde reductase: 108991176, 108991678.
Glycolate <=> Glyoxylate. Glycolate + Oxygen <=> Glyoxylate + Hydrogen peroxide (R00475, EC 1.1.3.15). Catalysed by (S)-2-hydroxy-acid oxidase: 108983267, 108990249, 109001955, 109001956.
Glycolate <=> Glyoxylate. Glycolate + NAD+ <=> Glyoxylate + NADH + H+ (R00717, EC 1.1.1.29). Catalysed by glycerate dehydrogenase: 108993417.
3-Hydroxypropanoate <=> 3-Oxopropanoate. 3-Hydroxypropanoate + NAD+ <=> 3-Oxopropanoate + NADH + H+ (R01608, EC 1.1.1.59). Catalysed by 3-hydroxyisobutyrate/3-hydroxypropionate dehydrogenase: 109012874.
Succinate <=> Succinyl-CoA. ITP + Succinate + CoA <=> IDP + Orthophosphate + Succinyl-CoA (R00727, EC 6.2.1.4). Catalysed by succinyl-CoA synthetase alpha subunit: 109012218; succinyl-CoA synthetase beta subunit: 108996030, 109010722.
Fumarate + Acetoacetate <=> 4-Fumarylacetoacetate. Acetoacetate + Fumarate <=> 4-Fumarylacetoacetate + H2O (R01364, EC 3.7.1.2). Catalysed by fumarylacetoacetase: 108996262.
(S)-Malate <=> Glyoxylate. (S)-Malate + CoA <=> Acetyl-CoA + H2O + Glyoxylate (R00472, EC 2.3.3.9). Catalysed by malate synthase: 108991981.
Pyruvate <=> Phosphoenolpyruvate. ATP + Pyruvate <=> ADP + Phosphoenolpyruvate (R00200, EC 2.7.1.40). Catalysed by pyruvate kinase: 108979677, 108989469, 108992385, 109001918, 109002762, 109002958, 109005102, 109007410, 109009364, 109009682, 109010859, 109014376, 109020107.
Pyruvate <=> Acetyl-CoA. Pyruvate + CoA + NAD+ <=> Acetyl-CoA + CO2 + NADH + H+ (R00209, EC 1.2.1.104). Catalysed by pyruvate dehydrogenase E1 component subunit alpha: 108989818, 108992640, 109008675; pyruvate dehydrogenase E1 component subunit beta: 108980291, 108983269, 108990189, 109008338, 118344962; dihydrolipoyl dehydrogenase: 108979233, 108986181, 108994825; pyruvate dehydrogenase E2 component (dihydrolipoyllysine-residue acetyltransferase): 108986750, 108986754, 108994555, 109002018, 109011725, 109015577.
(S)-3-Hydroxybutanoyl-CoA <=> Acetoacetyl-CoA. (S)-3-Hydroxybutanoyl-CoA + NADP+ <=> Acetoacetyl-CoA + NADPH + H+ (R01976, EC 1.1.1.157). Catalysed by 3-hydroxybutyryl-CoA dehydrogenase: 109013191.
L-Glutamate <=> L-Glutamine. 2 L-Glutamate + 2 Oxidized ferredoxin <=> L-Glutamine + 2-Oxoglutarate + 2 Reduced ferredoxin + 2 H+ (R00021, EC 1.4.7.1). Catalysed by glutamate synthase (ferredoxin): 108995228, 109011587.
L-Glutamate <=> L-Glutamine. 2 L-Glutamate + NAD+ <=> L-Glutamine + 2-Oxoglutarate + NADH + H+ (R00093, EC 1.4.1.14). Catalysed by glutamate synthase (NADH): 109004582, 109013214.
L-Glutamate <=> 2-Oxoglutarate. L-Glutamate + NAD+ + H2O <=> 2-Oxoglutarate + Ammonia + NADH + H+ (R00243, EC 1.4.1.3). Catalysed by glutamate dehydrogenase (NAD(P)+): 108981408, 108983585, 108998782.
2-Oxoglutarate <=> Succinyl-CoA. 2-Oxoglutarate + CoA + NAD+ <=> Succinyl-CoA + CO2 + NADH + H+ (R08549, EC 1.2.1.105). Catalysed by 2-oxoglutarate dehydrogenase E1 component: 108982983, 108986378; dihydrolipoyl dehydrogenase: 108979233, 108986181, 108994825; 2-oxoglutarate dehydrogenase E2 component (dihydrolipoamide succinyltransferase): 108984324, 109012598, 109014304.
L-Glutamate <=> 4-Aminobutanoate. L-Glutamate <=> 4-Aminobutanoate + CO2 (R00261, EC 4.1.1.15). Catalysed by glutamate decarboxylase: 108988130, 108993168, 108997089, 109012088.
4-Aminobutanoate <=> Succinate semialdehyde. 4-Aminobutanoate + Pyruvate <=> Succinate semialdehyde + L-Alanine (R10178, EC 2.6.1.96). Catalysed by 4-aminobutyrate---pyruvate transaminase: 109010285.
L-Glutamate <=> L-Glutamyl-tRNA(Glu). tRNA(Glu) + L-Glutamate + ATP <=> L-Glutamyl-tRNA(Glu) + Diphosphate + AMP (R05578, EC 6.1.1.17). Catalysed by glutamyl-tRNA synthetase: 108980232, 108997449.

Name of this pathway: Microbial metabolism in diverse environments - Juglans regia (English walnut)
KEGG pathway jre01120
Class: Pathway map
